One subsystem of ecHuman-GEM-basic (HanhanXioyoge/ECOMAP), a genome-scale metabolic model of Homo sapiens: 5700 reactions and 648 genes (part 13 of 25).
The model file names no subsystems; reactions are grouped by the subsystem or pathway that their identifiers have in BiGG, VMH, KEGG or MetaCyc, so a group may be only a fragment of its pathway.

2433. MAR09613
   4-aminobutyrate [extracellular] + chloride [extracellular] + 2 Na+ [extracellular] -> 4-aminobutyrate [cytosol] + chloride [cytosol] + 2 Na+ [cytosol]
   Genes: SLC6A13 or SLC6A11 or SLC6A1

2434. MAR09620
   chloride [extracellular] + choline [extracellular] + Na+ [extracellular] -> chloride [cytosol] + choline [cytosol] + Na+ [cytosol]
   Genes: SLC5A7

2435. MAR04954
   choline [cytosol] <-> choline [extracellular]
   Genes: SLC44A1 or SLC22A2 or SLC44A2 or SLC44A5 or SLC44A3 or SLC22A1 or SLC22A5 or SLC44A4

2436. MAR07734
   choline [extracellular] + Na+ [extracellular] -> choline [cytosol] + Na+ [cytosol]
   Genes: SLC5A7

2437. MAR08361
   choline [cytosol] <-> choline [nucleus]

2438. MAR08524
   choline [cytosol] <-> choline [Golgi apparatus]

2439. MAR08526
   choline [cytosol] <-> choline [endoplasmic reticulum]

2440. MAR08657
   choline [cytosol] <-> choline [mitochondria]

2441. Betaine Transport by Bgt
   betaine [extracellular] + chloride [extracellular] + Na+ [extracellular] -> betaine [cytosol] + chloride [cytosol] + Na+ [cytosol]
   Genes: SLC6A12

2442. GABA Transport by Bgt
   4-aminobutyrate [extracellular] + chloride [extracellular] + Na+ [extracellular] -> 4-aminobutyrate [cytosol] + chloride [cytosol] + Na+ [cytosol]
   Genes: SLC6A12

2443. MAR04986
   taurine [cytosol] <-> taurine [peroxisome]
   Genes: SLC6A6

2444. (reversible)
   Na+ [peroxisome] + taurine [peroxisome] -> Na+ [cytosol] + taurine [cytosol]
   Genes: SLC6A6

2445. MAR05452
   Na+ [cytosol] + taurine [cytosol] -> Na+ [peroxisome] + taurine [peroxisome]
   Genes: SLC6A6

2446. Secretion of Taurine
   taurine [cytosol] -> taurine [extracellular]

2447. MAR05451
   2 Na+ [extracellular] + taurine [extracellular] -> 2 Na+ [cytosol] + taurine [cytosol]
   Genes: SLC6A6

2448. Transport of Taurine by Pat1
   H+ [extracellular] + taurine [extracellular] -> H+ [cytosol] + taurine [cytosol]
   Genes: SLC36A1

2449. Transport of Hexadecenoate (N-C16:1) via Carnitine Antiport, Mitochondrial (reversible), EC 2.7.1.91
   L-carnitine [cytosol] + palmitolate [mitochondria] -> L-carnitine [mitochondria] + palmitolate [cytosol]

2450. Transport of Hexadecenoate (N-C16:1) via Carnitine Antiport, Mitochondrial, EC 2.7.1.91
   L-carnitine [mitochondria] + palmitolate [cytosol] -> L-carnitine [cytosol] + palmitolate [mitochondria]

2451. MAR00231
   ATP [cytosol] + H2O [cytosol] + palmitolate [cytosol] -> ADP [cytosol] + H+ [cytosol] + palmitolate [extracellular] + Pi [cytosol]
   Genes: ABCA1

2452. MAR00225
   palmitolate [extracellular] -> palmitolate [cytosol]
   Genes: SLC27A6 or FABP3 or SLC27A1 or CD36 or SLC27A3 or FABP2 or FABP1 or FABP7 or FABP5 or SLC27A4 or FABP6 or FABP4 or FABP12 or FABP9

2453. Transport of Hexadecenoate (N-C16:1) via Carnitine Antiport, EC 2.7.8.27
   L-carnitine [extracellular] + palmitolate [cytosol] -> L-carnitine [cytosol] + palmitolate [extracellular]

2454. MAR08420
   2,6-dimethylheptanoyl-carnitine [cytosol] <-> 2,6-dimethylheptanoyl-carnitine [extracellular]

2455. Transport into the Cytosol from Peroxisome (Carnitine)
   O-propanoylcarnitine [peroxisome] -> O-propanoylcarnitine [cytosol]

2456. Transport of Octanoyl Carnitine
   L-octanoylcarnitine [extracellular] <-> L-octanoylcarnitine [cytosol]

2457. O-Acetylcarnintine Transport into Mitochondria via Diffusion, EC 3.1.3.2
   O-acetylcarnitine [cytosol] <-> O-acetylcarnitine [mitochondria]
   Genes: SLC25A20

2458. Transport of Acetylcarnitine from Peroxisomes to Cytosol
   O-acetylcarnitine [peroxisome] <-> O-acetylcarnitine [cytosol]
   Genes: SLC25A20

2459. Transport of O-Acetylcarnitine
   Na+ [cytosol] + O-acetylcarnitine [cytosol] -> Na+ [extracellular] + O-acetylcarnitine [extracellular]
   Genes: SLC22A5

2460. Transport of O-Acetylcarnitine (reversible)
   Na+ [extracellular] + O-acetylcarnitine [extracellular] -> Na+ [cytosol] + O-acetylcarnitine [cytosol]
   Genes: SLC22A5

2461. Transport of Acetyl Carnitine
   O-acetylcarnitine [extracellular] <-> O-acetylcarnitine [cytosol]

2462. (reversible)
   L-carnitine [endoplasmic reticulum] + tetracosanoylcarnitine [cytosol] -> L-carnitine [cytosol] + tetracosanoylcarnitine [endoplasmic reticulum]
   Genes: SLC22A5

2463. Transport into the Mitochondria (Carnitine)
   ocosatetraenoylcarnitine [cytosol] <-> ocosatetraenoylcarnitine [mitochondria]
   Genes: SLC25A20

2464. Transport into the Mitochondria (Carnitine)
   linoleic-carnitine [cytosol] <-> linoleic-carnitine [mitochondria]
   Genes: SLC25A20

2465. Transport of Linoleyl Carnitine, Sodium Symport, EC 3.1.1.4
   linoleic-carnitine [cytosol] + Na+ [cytosol] -> linoleic-carnitine [extracellular] + Na+ [extracellular]

2466. Transport of Linoleyl Carnitine, Sodium Symport (reversible), EC 3.1.1.4
   linoleic-carnitine [extracellular] + Na+ [extracellular] -> linoleic-carnitine [cytosol] + Na+ [cytosol]

2467. Transport of Linoleyl Carnitine, Diffusion
   linoleic-carnitine [cytosol] <-> linoleic-carnitine [extracellular]

2468. C181 Transport into the Mitochondria, EC 2.3.1.21
   octadecenoylcarnitine(5) [cytosol] <-> octadecenoylcarnitine(5) [mitochondria]
   Genes: SLC25A20

2469. Transport of L-Oleoylcarnitine
   Na+ [cytosol] + octadecenoylcarnitine(5) [cytosol] -> Na+ [extracellular] + octadecenoylcarnitine(5) [extracellular]
   Genes: SLC22A5

2470. Transport of L-Oleoylcarnitine
   octadecenoylcarnitine(5) [extracellular] <-> octadecenoylcarnitine(5) [cytosol]

2471. C180 Transport into the Mitochondria
   stearoylcarnitine [cytosol] <-> stearoylcarnitine [mitochondria]
   Genes: SLC25A20

2472. Transport of O-Octadecanoyl-R-Carnitine
   Na+ [cytosol] + stearoylcarnitine [cytosol] -> Na+ [extracellular] + stearoylcarnitine [extracellular]
   Genes: SLC22A5

2473. Transport of O-Octadecanoyl-R-Carnitine
   stearoylcarnitine [extracellular] <-> stearoylcarnitine [cytosol]

2474. C161 Transport into the Mitochondria, EC 2.3.1.21
   palmitoleoyl-carnitine [cytosol] <-> palmitoleoyl-carnitine [mitochondria]
   Genes: SLC25A20

2475. Transport of Palmitoleoyl-Carnitine
   Na+ [cytosol] + palmitoleoyl-carnitine [cytosol] -> Na+ [extracellular] + palmitoleoyl-carnitine [extracellular]
   Genes: SLC22A5

2476. Transport of Palmitoleoyl-Carnitine
   palmitoleoyl-carnitine [extracellular] <-> palmitoleoyl-carnitine [cytosol]

2477. C160 Transport into the Mitochondria
   L-palmitoylcarnitine [cytosol] <-> L-palmitoylcarnitine [mitochondria]
   Genes: SLC25A20

2478. Transport of 6Z,9Z-Octadecadienoylcarnitine
   (6Z,9Z)-octadecadienoylcarnitine [cytosol] + Na+ [cytosol] -> (6Z,9Z)-octadecadienoylcarnitine [extracellular] + Na+ [extracellular]
   Genes: SLC22A5

2479. Transport of 6Z,9Z-Octadecadienoylcarnitine
   (6Z,9Z)-octadecadienoylcarnitine [extracellular] <-> (6Z,9Z)-octadecadienoylcarnitine [cytosol]

2480. Transport of Elaidic Carnitine, Sodium Symport, EC 3.1.1.4
   (9E)-octadecenoylcarnitine [cytosol] + Na+ [cytosol] -> (9E)-octadecenoylcarnitine [extracellular] + Na+ [extracellular]

2481. Transport of Elaidic Carnitine, Sodium Symport (reversible), EC 3.1.1.4
   (9E)-octadecenoylcarnitine [extracellular] + Na+ [extracellular] -> (9E)-octadecenoylcarnitine [cytosol] + Na+ [cytosol]

2482. Transport of Elaidic Carnitine by Diffusion
   (9E)-octadecenoylcarnitine [cytosol] <-> (9E)-octadecenoylcarnitine [extracellular]

2483. Transport of L-Palmitoylcarnitine
   L-palmitoylcarnitine [cytosol] + Na+ [cytosol] -> L-palmitoylcarnitine [extracellular] + Na+ [extracellular]
   Genes: SLC22A5

2484. Transport of L-Palmitoylcarnitine
   L-palmitoylcarnitine [extracellular] <-> L-palmitoylcarnitine [cytosol]

2485. Pentadecanoate Transport into the Mitochondria, EC 4.2.1.17
   pentadecanoylcarnitine [cytosol] <-> pentadecanoylcarnitine [mitochondria]
   Genes: SLC25A20

2486. Transport into the Mitochondria (Carnitine), EC 2.7.1.28
   tetradecenoylcarnitine(5) [cytosol] <-> tetradecenoylcarnitine(5) [mitochondria]
   Genes: SLC25A20

2487. Transport of Dimethylnonanoylcarnitine from Peroxisomes to Cytosol
   4,8-dimethylnonanoylcarnitine [peroxisome] <-> 4,8-dimethylnonanoylcarnitine [cytosol]
   Genes: SLC25A20

2488. Diacylglycerol Transport, EC 2.7.1.107
   1,2-diacylglycerol-LD-TAG pool [extracellular] <-> 1,2-diacylglycerol-LD-TAG pool [cytosol]

2489. MAR00164
   valeric acid [extracellular] <-> valeric acid [cytosol]
   Genes: SLC27A6 or FABP3 or SLC27A1 or CD36 or SLC27A3 or FABP2 or FABP1 or FABP7 or FABP5 or SLC27A4 or FABP6 or FABP4 or FABP12 or FABP9

2490. MAR00166
   pentanoyl-CoA [cytosol] <-> pentanoyl-CoA [mitochondria]

2491. MAR00167
   hexanoic acid [extracellular] <-> hexanoic acid [cytosol]
   Genes: SLC27A6 or FABP3 or SLC27A1 or CD36 or SLC27A3 or FABP2 or FABP1 or FABP7 or FABP5 or SLC27A4 or FABP6 or FABP4 or FABP12 or FABP9

2492. MAR00170
   heptylic acid [extracellular] <-> heptylic acid [cytosol]
   Genes: SLC27A6 or FABP3 or SLC27A1 or CD36 or SLC27A3 or FABP2 or FABP1 or FABP7 or FABP5 or SLC27A4 or FABP6 or FABP4 or FABP12 or FABP9

2493. MAR00172
   heptanoyl-CoA [cytosol] <-> heptanoyl-CoA [mitochondria]

2494. MAR00173
   octanoic acid [extracellular] <-> octanoic acid [cytosol]
   Genes: SLC27A6 or FABP3 or SLC27A1 or CD36 or SLC27A3 or FABP2 or FABP1 or FABP7 or FABP5 or SLC27A4 or FABP6 or FABP4 or FABP12 or FABP9

2495. MAR00175
   octanoyl-CoA [cytosol] <-> octanoyl-CoA [mitochondria]

2496. MAR00176
   nonanoic acid [extracellular] <-> nonanoic acid [cytosol]
   Genes: SLC27A6 or FABP3 or SLC27A1 or CD36 or SLC27A3 or FABP2 or FABP1 or FABP7 or FABP5 or SLC27A4 or FABP6 or FABP4 or FABP12 or FABP9

2497. MAR00178
   nonanoyl-CoA [cytosol] <-> nonanoyl-CoA [mitochondria]

2498. MAR00182
   decanoyl-CoA [cytosol] <-> decanoyl-CoA [mitochondria]

2499. MAR00183
   undecylic acid [extracellular] <-> undecylic acid [cytosol]
   Genes: SLC27A6 or FABP3 or SLC27A1 or CD36 or SLC27A3 or FABP2 or FABP1 or FABP7 or FABP5 or SLC27A4 or FABP6 or FABP4 or FABP12 or FABP9

2500. MAR00185
   undecanoyl-CoA [cytosol] <-> undecanoyl-CoA [mitochondria]

2501. Dihydrofolate Reversible Mitochondrial Transport, EC 2.8.2.2
   dihydrofolate [cytosol] <-> dihydrofolate [mitochondria]

2502. Dolichyl Beta-D-Glucosyl Phosphate Flippase (Liver)
   dolichyl-D-glucosyl-phosphate [cytosol] -> dolichyl-D-glucosyl-phosphate [endoplasmic reticulum]

2503. Dolichol Diffusion, Human (Uterus), EC 3.6.1.43
   dolichol [endoplasmic reticulum] <-> dolichol [cytosol]

2504. MAR09720
   dolichol [cytosol] -> dolichol [extracellular]

2505. MAR00440
   phytanic acid [extracellular] -> phytanic acid [cytosol]

2506. MAR03478
   phytanic acid [cytosol] -> phytanic acid [peroxisome]

2507. MAR00470
   ATP [cytosol] + bile-PC pool [cytosol] + H2O [cytosol] -> ADP [cytosol] + bile-PC pool [extracellular] + H+ [cytosol] + Pi [cytosol]
   Genes: ABCB4

2508. MAR00578
   acyl-CoA pool [cytosol] -> acyl-CoA pool [mitochondria]

2509. MAR00587
   CL pool [cytosol] <-> CL pool [mitochondria]

2510. MAR00612
   CDP-diacylglycerol-LD-PI pool [lysosome] -> CDP-diacylglycerol-LD-PI pool [endoplasmic reticulum]

2511. MAR00717
   CMP [cytosol] <-> CMP [Golgi apparatus]

2512. MAR00732
   CoA [cytosol] <-> CoA [Golgi apparatus]

2513. MAR00768
   glucosylceramide pool [cytosol] -> glucosylceramide pool [endoplasmic reticulum]
   Genes: CERT1

2514. MAR00769
   glucosylceramide pool [cytosol] <-> glucosylceramide pool [lysosome]

2515. MAR00770
   glucosylceramide pool [cytosol] <-> glucosylceramide pool [extracellular]
   Genes: GLTP

2516. Endocytosis of Glucosylceramide
   ATP [Golgi apparatus] + glucosylceramide pool [extracellular] + H2O [Golgi apparatus] -> ADP [Golgi apparatus] + glucosylceramide pool [Golgi apparatus] + H+ [Golgi apparatus] + Pi [Golgi apparatus]

2517. MAR08146
   glucosylceramide pool [cytosol] <-> glucosylceramide pool [Golgi apparatus]
   Genes: CERT1

2518. Vesicle Transport of Glucosylceramide from Golgi to Extracellular
   glucosylceramide pool [Golgi apparatus] -> glucosylceramide pool [extracellular]

2519. Endocytosis of Glucosylceramide
   ATP [lysosome] + glucosylceramide pool [extracellular] + H2O [lysosome] -> ADP [lysosome] + glucosylceramide pool [lysosome] + H+ [lysosome] + Pi [lysosome]

2520. MAR00771
   SM pool [cytosol] <-> SM pool [endoplasmic reticulum]

2521. MAR00782
   sphingosine-1-phosphate [cytosol] <-> sphingosine-1-phosphate [extracellular]

2522. MAR00791
   D-galactosyl-N-acylsphingosine [cytosol] <-> D-galactosyl-N-acylsphingosine [lysosome]

2523. MAR00796
   SM pool [cytosol] <-> SM pool [lysosome]

2524. MAR05249
   SM pool [lysosome] -> SM pool [endoplasmic reticulum]

2525. MAR00798
   sphingosine [cytosol] <-> sphingosine [lysosome]

2526. MAR00802
   globotriaosylceramide [cytosol] <-> globotriaosylceramide [lysosome]

2527. MAR00831
   GM1 [cytosol] <-> GM1 [lysosome]

2528. MAR00913
   psychosine [cytosol] <-> psychosine [lysosome]

2529. MAR00962
   5(S)-HPETE [cytosol] <-> 5(S)-HPETE [mitochondria]

2530. MAR00966
   5(S)-HETE [cytosol] -> 5(S)-HETE [endoplasmic reticulum]

2531. Lipid, Flip-Flop Intracellular Transport, EC 6.3.2.17
   farnesyl-PP [peroxisome] <-> farnesyl-PP [cytosol]

2532. Transport of Farnesyl Diphosphate into the Endoplasmic Reticulum
   farnesyl-PP [cytosol] <-> farnesyl-PP [endoplasmic reticulum]

2533. Lipid, Flip-Flop Intracellular Transport, EC 6.3.2.17
   farnesyl-PP [peroxisome] <-> farnesyl-PP [endoplasmic reticulum]

2534. Blood Group Intracellular Transport
   Ley Glycolipid [extracellular] <-> Ley Glycolipid [cytosol]

2535. Blood Group Intracellular Transport
   Ley Glycolipid [Golgi apparatus] <-> Ley Glycolipid [cytosol]

2536. Blood Group Intracellular Transport
   Leb Glycolipid [extracellular] <-> Leb Glycolipid [cytosol]

2537. Blood Group Intracellular Transport, EC 3.2.1.51
   Leb Glycolipid [Golgi apparatus] <-> Leb Glycolipid [cytosol]

2538. MAR01090
   acetyl-CoA [cytosol] <-> acetyl-CoA [nucleus]

2539. MAR01095
   H+ [cytosol] <-> H+ [nucleus]

2540. MAR01135
   20-COOH-LTB4 [cytosol] <-> 20-COOH-LTB4 [peroxisome]

2541. MAR01143
   5-oxo-6-trans-LTB4 [cytosol] <-> 5-oxo-6-trans-LTB4 [endoplasmic reticulum]

2542. MAR01144
   5-oxo-6-trans-LTB4 [cytosol] <-> 5-oxo-6-trans-LTB4 [peroxisome]

2543. MAR01145
   5-oxo-6-trans-LTB4 [cytosol] <-> 5-oxo-6-trans-LTB4 [mitochondria]

2544. MAR01172
   3-oxo-10(R)-hydroxy-octadeca-(6E,8E,12Z)-trienoate [cytosol] <-> 3-oxo-10(R)-hydroxy-octadeca-(6E,8E,12Z)-trienoate [peroxisome]

2545. MAR01173
   3-oxo-10(R)-hydroxy-octadeca-(6E,8E,12Z)-trienoate [cytosol] <-> 3-oxo-10(R)-hydroxy-octadeca-(6E,8E,12Z)-trienoate [mitochondria]

2546. MAR01187
   5-oxo-(6E)-12-epi-LTB4 [cytosol] <-> 5-oxo-(6E)-12-epi-LTB4 [mitochondria]

2547. MAR01188
   5-oxo-(6E)-12-epi-LTB4 [cytosol] <-> 5-oxo-(6E)-12-epi-LTB4 [peroxisome]

2548. MAR01189
   5-oxo-(6E)-12-epi-LTB4 [cytosol] <-> 5-oxo-(6E)-12-epi-LTB4 [endoplasmic reticulum]

2549. MAR01214
   3-oxo-10(S)-hydroxy-octadeca-(6E,8E,12Z)-trienoate [cytosol] <-> 3-oxo-10(S)-hydroxy-octadeca-(6E,8E,12Z)-trienoate [peroxisome]

2550. MAR01215
   3-oxo-10(S)-hydroxy-octadeca-(6E,8E,12Z)-trienoate [cytosol] <-> 3-oxo-10(S)-hydroxy-octadeca-(6E,8E,12Z)-trienoate [mitochondria]

2551. MAR01240
   10,11-dihydro-20-trihydroxy-LTB4 [endoplasmic reticulum] -> 10,11-dihydro-20-trihydroxy-LTB4 [cytosol]

2552. MAR01242
   20-COOH-10,11-dihydro-LTB4 [cytosol] <-> 20-COOH-10,11-dihydro-LTB4 [peroxisome]

2553. MAR01243
   20-COOH-10,11-dihydro-LTB4 [cytosol] <-> 20-COOH-10,11-dihydro-LTB4 [mitochondria]

2554. MAR01252
   20-CoA-20-oxo-LTB4 [cytosol] <-> 20-CoA-20-oxo-LTB4 [endoplasmic reticulum]

2555. MAR01267
   10,11-dihydro-LTB4-CoA [cytosol] -> 10,11-dihydro-LTB4-CoA [mitochondria]

2556. MAR01268
   10,11-dihydro-LTB4-CoA [cytosol] -> 10,11-dihydro-LTB4-CoA [peroxisome]

2557. MAR01269
   10,11-dihydro-LTB4-CoA [cytosol] -> 10,11-dihydro-LTB4-CoA [endoplasmic reticulum]

2558. MAR01283
   10,11-dihydro-12-epi-LTB4 [cytosol] <-> 10,11-dihydro-12-epi-LTB4 [peroxisome]

2559. MAR01284
   10,11-dihydro-12-epi-LTB4 [cytosol] <-> 10,11-dihydro-12-epi-LTB4 [mitochondria]

2560. Transport of Galactosyl Glucosyl Ceramide, EC 3.2.1.23
   Galactosyl Glucosyl Ceramide [cytosol] <-> Galactosyl Glucosyl Ceramide [Golgi apparatus]

2561. Transport of Galactosyl Glucosyl Ceramide, EC 3.2.1.23
   Galactosyl Glucosyl Ceramide [cytosol] <-> Galactosyl Glucosyl Ceramide [lysosome]

2562. Transport of Guanosine-5'-Diphosphate, EC 2.1.2.10
   GDP [cytosol] <-> GDP [Golgi apparatus]

2563. Secretion of L-Glycerate, EC 1.2.3.5
   (S)-Glycerate [cytosol] -> (S)-Glycerate [extracellular]

2564. Transport of Trans-Hexadec-2-Enoyl Coenzyme A
   (2E)-hexadecenoyl-CoA [cytosol] <-> (2E)-hexadecenoyl-CoA [peroxisome]

2565. MAR01443
   (R)-mevalonate [cytosol] <-> (R)-mevalonate [peroxisome]
   Genes: SLC16A1

2566. H+/K+ Gastric/Non-Gastric P-ATPase And ABC ATPase, EC 3.6.3.10
   ATP [cytosol] + H2O [cytosol] + K+ [extracellular] -> ADP [cytosol] + H+ [extracellular] + K+ [cytosol] + Pi [cytosol]
   Genes: ATP4A and ATP4B

2567. Hydroxymethylglutaryl Coenzyme A Reversible Peroxisomal Transport
   HMG-CoA [cytosol] <-> HMG-CoA [peroxisome]

2568. H Transporter, Endoplasmic Reticulum
   H+ [cytosol] <-> H+ [endoplasmic reticulum]

2569. H Transporter, Peroxisome
   H+ [cytosol] <-> H+ [peroxisome]

2570. Lactose Transport from Golgi to Extracellular (Via Vesicle), EC 1.14.13.9
   lactose [Golgi apparatus] -> lactose [extracellular]

2571. Transport into the Mitochondria (Carnitine)
   Alpha-Linolenyl Carnitine [cytosol] <-> Alpha-Linolenyl Carnitine [mitochondria]
   Genes: SLC25A20

2572. Lysophosphatidylcholine Transport
   2-lysolecithin pool [extracellular] <-> 2-lysolecithin pool [cytosol]

2573. MAR00462
   2-lysolecithin pool [cytosol] <-> 2-lysolecithin pool [endoplasmic reticulum]

2574. Monoacylglycerol 2 Transport, EC 1.2.1.5
   1-acylglycerol-3P pool [extracellular] <-> 1-acylglycerol-3P pool [cytosol]

2575. Sodium Transport (Uniport)
   Na+ [extracellular] <-> Na+ [cytosol]
   Genes: SLC5A1 or SLC5A5 or SLC5A3

2576. Sodium/Ammonium Proton Antiporter
   Na+ [cytosol] + NH4+ [extracellular] -> Na+ [extracellular] + NH4+ [cytosol]
   Genes: SLC9A3 or SLC9A1 or SLC9A2

2577. Sodium/Ammonium Proton Antiporter (reversible)
   Na+ [extracellular] + NH4+ [cytosol] -> Na+ [cytosol] + NH4+ [extracellular]
   Genes: SLC9A3 or SLC9A1 or SLC9A2

2578. Transport of Ammonium ion via Proton Antiport, EC 2.7.4.6
   H+ [extracellular] + NH4+ [cytosol] -> H+ [cytosol] + NH4+ [extracellular]
   Genes: RHAG or RHBG

2579. Transport of Ammonium ion via Proton Antiport (reversible), EC 2.7.4.6
   H+ [cytosol] + NH4+ [extracellular] -> H+ [extracellular] + NH4+ [cytosol]
   Genes: RHAG or RHBG

2580. Fatty Acid Intracellular Transport
   octanoyl-CoA [cytosol] <-> octanoyl-CoA [peroxisome]

2581. Oxalate Transport Out of Peroxisome, EC 4.1.1.23
   oxalate [peroxisome] -> oxalate [cytosol]

2582. MAR01572
   HMG-CoA [cytosol] <-> HMG-CoA [mitochondria]

2583. Phosphatidate Transport, Nuclear
   phosphatidate-LD-TAG pool [cytosol] <-> phosphatidate-LD-TAG pool [nucleus]

2584. Phosphatidylcholine Flippase, EC 3.6.3.1
   ATP [cytosol] + H2O [cytosol] + PC-LD pool [mitochondria] -> ADP [cytosol] + H+ [cytosol] + PC-LD pool [cytosol] + Pi [cytosol]
   Genes: ATP10A

2585. MAR00461
   PC-LD pool [cytosol] <-> PC-LD pool [endoplasmic reticulum]
   Genes: PCTP

2586. MAR00476
   ATP [cytosol] + H2O [cytosol] + PC-LD pool [cytosol] -> ADP [cytosol] + H+ [cytosol] + PC-LD pool [extracellular] + Pi [cytosol]
   Genes: ABCB4 or ABCA1

2587. MAR00734
   PC-LD pool [cytosol] <-> PC-LD pool [Golgi apparatus]

2588. Transport of Phosphatidylcholine
   PC-LD pool [cytosol] -> PC-LD pool [extracellular]

2589. Phosphatidylcholine Scramblase
   PC-LD pool [cytosol] <-> PC-LD pool [nucleus]

2590. MAR01602
   5beta-cholestan-3alpha,7alpha,12alpha-triol [cytosol] <-> 5beta-cholestan-3alpha,7alpha,12alpha-triol [mitochondria]

2591. Fatty Acid Transport via Diffusion, EC 1.14.99.1
   Phytanate [extracellular] <-> Phytanate [cytosol]

2592. Phosphate Transport, Endoplasmic Reticulum
   Pi [endoplasmic reticulum] <-> Pi [cytosol]
   Genes: SLC37A4

2593. Phosphate Transporter, Peroxisome, EC 2.4.1.198
   Pi [cytosol] <-> Pi [peroxisome]

2594. MAR01629, EC 1.14.13.95
   25(R)THCA-CoA [cytosol] <-> 25(R)THCA-CoA [peroxisome]
   Genes: CYP8B1

2595. MAR01630, EC 1.14.13.95
   25(R)THCA-CoA [cytosol] <-> 25(R)THCA-CoA [mitochondria]
   Genes: CYP8B1

2596. MAR01631, EC 1.14.13.95
   25(R)THCA-CoA [cytosol] <-> 25(R)THCA-CoA [endoplasmic reticulum]
   Genes: CYP8B1

2597. Postulated Transport Reaction
   25(R)THCA-CoA [endoplasmic reticulum] + ATP [endoplasmic reticulum] + H2O [endoplasmic reticulum] -> 25(R)THCA-CoA [peroxisome] + ADP [endoplasmic reticulum] + H+ [endoplasmic reticulum] + Pi [endoplasmic reticulum]

2598. Transport of Pristanal, Peroxisomal
   2(S)-pristanal [peroxisome] <-> 2(S)-pristanal [cytosol]

2599. Transport of Pristanic Acid, Peroxisomal, EC 1.13.11.27
   pristanic acid [peroxisome] <-> pristanic acid [cytosol]

2600. Transport (ATP-Dependent) into Extracellular Space
   ATP [cytosol] + H2O [cytosol] + pristanic acid [cytosol] -> ADP [cytosol] + H+ [cytosol] + Pi [cytosol] + pristanic acid [extracellular]

2601. MAR01665, EC 6.2.1.7
   cholate [peroxisome] -> cholate [cytosol]
   Genes: SLC27A5 or SLC27A2

2602. MAR01666, EC 6.2.1.7
   cholate [mitochondria] -> cholate [cytosol]
   Genes: SLC27A5 or SLC27A2

2603. MAR01679
   5beta-cholestane-3alpha,7alpha-diol [cytosol] <-> 5beta-cholestane-3alpha,7alpha-diol [mitochondria]

2604. Fatty Acid Retinol Efflux
   retinyl-ester [cytosol] -> retinyl-ester [extracellular]

2605. MAR01701
   25(R)DHCA-CoA [cytosol] <-> 25(R)DHCA-CoA [peroxisome]

2606. MAR01702
   25(R)DHCA-CoA [endoplasmic reticulum] + 2 ATP [endoplasmic reticulum] + 2 H2O [endoplasmic reticulum] -> 25(R)DHCA-CoA [peroxisome] + 2 ADP [endoplasmic reticulum] + 2 H+ [endoplasmic reticulum] + 2 Pi [endoplasmic reticulum]

2607. Fatty Acid Retinol Efflux (9-Cis)
   Fatty Acid 9-Cis-Retinol [cytosol] -> Fatty Acid 9-Cis-Retinol [extracellular]

2608. Ser/Thr Transport (from Golgi to Lysosome)
   Protein-Linked Serine Or Threonine Residue (O-Glycosylation Site) [Golgi apparatus] <-> Protein-Linked Serine Or Threonine Residue (O-Glycosylation Site) [lysosome]

2609. MAR01717
   chenodeoxycholoyl-CoA [cytosol] <-> chenodeoxycholoyl-CoA [peroxisome]

2610. MAR01725
   chenodeoxycholoyl-CoA [cytosol] <-> chenodeoxycholoyl-CoA [endoplasmic reticulum]

2611. Triacylglycerol Transport, EC 3.1.6.2
   TAG-VLDL pool [extracellular] <-> TAG-VLDL pool [cytosol]

2612. TAG-VLDL pool transport (Cytosol to Endoplasmic reticulum)
   TAG-VLDL pool [cytosol] <-> TAG-VLDL pool [endoplasmic reticulum]

2613. Bile Acid Intracellular Transport, EC 3.2.1.26
   taurocholate [peroxisome] <-> taurocholate [cytosol]

2614. Bile Acid Intracellular Transport, EC 6.2.1.5
   taurocholate [extracellular] <-> taurocholate [cytosol]

2615. MAR01870
   ATP [cytosol] + H2O [cytosol] + taurocholate [cytosol] -> ADP [cytosol] + H+ [cytosol] + Pi [cytosol] + taurocholate [extracellular]
   Genes: ABCB11 or ABCC3 or ABCC11 or ABCC4 or SLC51A or SLC51B

2616. MAR01855
   Na+ [extracellular] + taurocholate [extracellular] -> Na+ [cytosol] + taurocholate [cytosol]
   Genes: SLC10A1

2617. MAR01865
   2 Na+ [extracellular] + taurocholate [extracellular] -> 2 Na+ [cytosol] + taurocholate [cytosol]
   Genes: SLC10A1 or SLC10A2

2618. Bile Acid Transport by ABCa8
   ATP [cytosol] + H2O [cytosol] + taurocholate [extracellular] -> ADP [cytosol] + H+ [cytosol] + Pi [cytosol] + taurocholate [cytosol]
   Genes: ABCA8

2619. Bile Acid Intracellular Transport
   taurochenodeoxycholate [peroxisome] <-> taurochenodeoxycholate [cytosol]

2620. Bile Acid Intracellular Transport, EC 4.2.1.17
   taurochenodeoxycholate [extracellular] <-> taurochenodeoxycholate [cytosol]

2621. MAR01872
   ATP [cytosol] + H2O [cytosol] + taurochenodeoxycholate [cytosol] -> ADP [cytosol] + H+ [cytosol] + Pi [cytosol] + taurochenodeoxycholate [extracellular]
   Genes: ABCB11 or ABCC1 or ABCC3 or ABCC4 or SLC51A or SLC51B

2622. MAR01866
   2 Na+ [extracellular] + taurochenodeoxycholate [extracellular] -> 2 Na+ [cytosol] + taurochenodeoxycholate [cytosol]
   Genes: SLC10A1 or SLC10A2

2623. MAR01744
   5beta-cholestan-3alpha,7alpha,12alpha,24(S)-tetrol [cytosol] -> 5beta-cholestan-3alpha,7alpha,12alpha,24(S)-tetrol [mitochondria]

2624. MAR01745
   5beta-cholestan-3alpha,7alpha,24(S)-triol [cytosol] -> 5beta-cholestan-3alpha,7alpha,24(S)-triol [mitochondria]

2625. MAR01752
   tetraHCA [mitochondria] -> tetraHCA [cytosol]

2626. MAR01753
   3,7,24THCA [mitochondria] -> 3,7,24THCA [cytosol]

2627. MAR01758
   25(R)TetraHCA-CoA [cytosol] -> 25(R)TetraHCA-CoA [peroxisome]

2628. MAR01759
   3,7,24THCA-CoA [cytosol] -> 3,7,24THCA-CoA [peroxisome]

2629. MAR01764
   27-hydroxycholesterol [cytosol] <-> 27-hydroxycholesterol [mitochondria]

2630. MAR01772
   5beta-cholestane-3alpha,7alpha,12alpha,26-tetrol [cytosol] <-> 5beta-cholestane-3alpha,7alpha,12alpha,26-tetrol [mitochondria]

2631. Thiamine Diphosphate Transport in via Anion Antiport, Mitochondria
   2 H2O [mitochondria] + thiamin-PP [cytosol] -> 2 H2O [cytosol] + thiamin-PP [mitochondria]

2632. Thiamine Triphosphate Transport in via Anion Antiport
   3 H2O [extracellular] + thiamin-PPP [cytosol] -> 3 H2O [cytosol] + thiamin-PPP [extracellular]
   Genes: SLC19A1

2633. Fatty Acid Intracellular Transport
   (5Z,8Z,11Z,14Z,17Z)-eicosapentaenoyl-CoA [cytosol] <-> (5Z,8Z,11Z,14Z,17Z)-eicosapentaenoyl-CoA [peroxisome]

2634. MAR01809
   5beta-cholestan-3alpha,7alpha,12alpha-triol [cytosol] <-> 5beta-cholestan-3alpha,7alpha,12alpha-triol [endoplasmic reticulum]

2635. 27 Hydroxy Cholesterol Transport
   26-hydroxycholesterol [endoplasmic reticulum] <-> 26-hydroxycholesterol [mitochondria]

2636. Transport of 26-Hydroxycholesterol, Intracellular
   26-hydroxycholesterol [mitochondria] <-> 26-hydroxycholesterol [cytosol]

2637. Transport of 26-Hydroxycholesterol, Extracellular Space, within Lipoproteins
   26-hydroxycholesterol [cytosol] -> 26-hydroxycholesterol [extracellular]

2638. Cholesterol Ester Transporter
   cholesterol-ester pool [extracellular] <-> cholesterol-ester pool [cytosol]

2639. 24 Trihydroxy Cholesterol Transport, EC 6.2.1.7
   cholest-5-ene-3beta,7alpha,24(S)-triol [endoplasmic reticulum] <-> cholest-5-ene-3beta,7alpha,24(S)-triol [cytosol]

2640. 24 Trihydroxy Cholesterol Transport, EC 6.2.1.7
   cholest-5-ene-3beta,7alpha,24(S)-triol [cytosol] <-> cholest-5-ene-3beta,7alpha,24(S)-triol [extracellular]

2641. 25 Trihydroxy Cholesterol Transport, EC 6.2.1.7
   cholest-5-ene-3beta,7alpha,25-triol [endoplasmic reticulum] <-> cholest-5-ene-3beta,7alpha,25-triol [cytosol]

2642. 25 Trihydroxy Cholesterol Transport, EC 6.2.1.7
   cholest-5-ene-3beta,7alpha,25-triol [cytosol] <-> cholest-5-ene-3beta,7alpha,25-triol [extracellular]

2643. MAR01857
   2 ATP [peroxisome] + 2 H2O [peroxisome] + taurocholate [peroxisome] -> 2 ADP [peroxisome] + 2 H+ [peroxisome] + 2 Pi [peroxisome] + taurocholate [extracellular]

2644. 27 Trihydroxy Cholesterol Transport
   cholest-5-ene-3beta,7alpha,27-triol [endoplasmic reticulum] <-> cholest-5-ene-3beta,7alpha,27-triol [cytosol]

2645. 27 Trihydroxy Cholesterol Transport
   cholest-5-ene-3beta,7alpha,27-triol [cytosol] <-> cholest-5-ene-3beta,7alpha,27-triol [extracellular]

2646. MAR01861
   2 ATP [peroxisome] + 2 H2O [peroxisome] + taurochenodeoxycholate [peroxisome] -> 2 ADP [peroxisome] + 2 H+ [peroxisome] + 2 Pi [peroxisome] + taurochenodeoxycholate [extracellular]

2647. MAR01925
   cholesterol-STAR [cytosol] <-> cholesterol-STAR [mitochondria]

2648. MAR01930
   isocaproic-aldehyde [mitochondria] -> isocaproic-aldehyde [cytosol]

2649. MAR08100
   isocaproic-aldehyde [cytosol] <-> isocaproic-aldehyde [extracellular]

2650. MAR01936
   pregnenolone [cytosol] <-> pregnenolone [mitochondria]

2651. MAR01937
   pregnenolone [cytosol] <-> pregnenolone [endoplasmic reticulum]

2652. MAR01994
   11-deoxycortisol [cytosol] -> 11-deoxycortisol [mitochondria]

2653. MAR01997
   cortisol [cytosol] <-> cortisol [mitochondria]

2654. MAR01998
   cortisol [cytosol] <-> cortisol [endoplasmic reticulum]

2655. MAR02008
   11-deoxycorticosterone [cytosol] -> 11-deoxycorticosterone [mitochondria]

2656. MAR02012
   aldosterone [mitochondria] -> aldosterone [cytosol]

2657. MAR02013
   aldosterone [cytosol] <-> aldosterone [extracellular]

2658. MAR02039
   estrone [cytosol] <-> estrone [endoplasmic reticulum]

2659. MAR02065
   estrone-2,3-quinone [cytosol] <-> estrone-2,3-quinone [mitochondria]

2660. MAR02066
   estrone-2,3-quinone [cytosol] <-> estrone-2,3-quinone [endoplasmic reticulum]

2661. MAR02067
   estrone-2,3-quinone [cytosol] <-> estrone-2,3-quinone [peroxisome]

2662. MAR02080
   estrone-3,4-quinone [cytosol] <-> estrone-3,4-quinone [mitochondria]

2663. MAR02081
   estrone-3,4-quinone [cytosol] <-> estrone-3,4-quinone [endoplasmic reticulum]

2664. MAR02082
   estrone-3,4-quinone [cytosol] <-> estrone-3,4-quinone [peroxisome]

2665. MAR02087
   4-hydroxy-17beta-estradiol [cytosol] <-> 4-hydroxy-17beta-estradiol [lysosome]

2666. MAR02090
   17beta-estradiol-3,4-semiquinone [cytosol] <-> 17beta-estradiol-3,4-semiquinone [lysosome]

2667. MAR02092
   17beta-estradiol-3,4-quinone [cytosol] <-> 17beta-estradiol-3,4-quinone [endoplasmic reticulum]

2668. MAR02093
   17beta-estradiol-3,4-quinone [cytosol] <-> 17beta-estradiol-3,4-quinone [peroxisome]

2669. MAR02094
   17beta-estradiol-3,4-quinone [cytosol] + H+ [inner mitochondria] -> 17beta-estradiol-3,4-quinone [mitochondria] + H+ [mitochondria]

2670. MAR02101
   17beta-estradiol-2,3-semiquinone [cytosol] <-> 17beta-estradiol-2,3-semiquinone [lysosome]

2671. MAR02103
   17beta-estradiol-2,3-quinone [cytosol] <-> 17beta-estradiol-2,3-quinone [endoplasmic reticulum]

2672. MAR02104
   17beta-estradiol-2,3-quinone [cytosol] <-> 17beta-estradiol-2,3-quinone [peroxisome]

2673. MAR02105
   17beta-estradiol-2,3-quinone [cytosol] <-> 17beta-estradiol-2,3-quinone [mitochondria]

2674. Transport Reaction
   arachidonate [lysosome] -> arachidonate [endoplasmic reticulum]

2675. Transport Reaction
   palmitate [lysosome] -> palmitate [endoplasmic reticulum]

2676. Palmitate Er Export
   palmitate [endoplasmic reticulum] -> palmitate [cytosol]

2677. MAR00224
   ATP [cytosol] + H2O [cytosol] + palmitate [cytosol] -> ADP [cytosol] + H+ [cytosol] + palmitate [extracellular] + Pi [cytosol]
   Genes: ABCA1

2678. MAR00216
   palmitate [extracellular] -> palmitate [cytosol]
   Genes: SLC27A6 or FABP3 or SLC27A1 or CD36 or SLC27A3 or FABP2 or FABP1 or FABP7 or FABP5 or SLC27A4 or FABP6 or FABP4 or FABP12 or FABP9

2679. ATP-Binding Cassette (ABC) Tcdb:3.A.1.203.3
   ATP [cytosol] + H2O [cytosol] + palmitate [cytosol] -> ADP [cytosol] + H+ [cytosol] + palmitate [peroxisome] + Pi [cytosol]
   Genes: ABCD1

2680. MAR09678
   palmitate [peroxisome] -> palmitate [cytosol]

2681. Transport of Hexadecanoate
   ATP [cytosol] + CoA [cytosol] + palmitate [extracellular] -> AMP [cytosol] + palmitoyl-CoA [cytosol] + PPi [cytosol]
   Genes: SLC27A4

2682. Fatty Acid Intracellular Transport
   palmitoyl-CoA [cytosol] <-> palmitoyl-CoA [peroxisome]

2683. MAR03011
   ATP [cytosol] + H2O [cytosol] + palmitoyl-CoA [cytosol] -> ADP [cytosol] + H+ [cytosol] + palmitoyl-CoA [peroxisome] + Pi [cytosol]
   Genes: IDH3G or PDZD4 or ABCD1 or SLC6A8 or PNCK or SRPK3 or BCAP31

2684. Transport of Palmitoyl Coenzyme A
   2 palmitoyl-CoA [cytosol] <-> 2 palmitoyl-CoA [endoplasmic reticulum]
   Genes: FABP1

2685. MAR08939, EC 6.2.1.-
   Na+ [extracellular] + palmitate [extracellular] -> Na+ [cytosol] + palmitate [cytosol]
   Genes: SLC27A6 or SLC27A1 or SLC27A3 or SLC27A4

2686. Solute Carrier Family 27 (Fatty Acid Transporter), Member 5 Tcdb:4.C.1.1.5 Tcdb:4.C.1.1.8
   stearidonic acid [lysosome] -> stearidonic acid [endoplasmic reticulum]
   Genes: SLC27A5

2687. Vesicular Transport
   linoleate [lysosome] -> linoleate [endoplasmic reticulum]

2688. Postulated Transport Reaction
   choloyl-CoA [endoplasmic reticulum] <-> choloyl-CoA [cytosol]

2689. MAR01656
   choloyl-CoA [cytosol] <-> choloyl-CoA [peroxisome]

2690. MAR01659
   ATP [cytosol] + choloyl-CoA [cytosol] + H2O [cytosol] -> ADP [cytosol] + choloyl-CoA [peroxisome] + H+ [cytosol] + Pi [cytosol]
   Genes: IDH3G or PDZD4 or ABCD1 or SLC6A8 or PNCK or SRPK3 or BCAP31

2691. MAR07758
   choloyl-CoA [cytosol] + H+ [inner mitochondria] -> choloyl-CoA [mitochondria] + H+ [mitochondria]
   Genes: DBI

2692. Postulated Transport Reaction
   25(R)DHCA-CoA [endoplasmic reticulum] + ATP [endoplasmic reticulum] + H2O [endoplasmic reticulum] -> 25(R)DHCA-CoA [peroxisome] + ADP [endoplasmic reticulum] + H+ [endoplasmic reticulum] + Pi [endoplasmic reticulum]

2693. Vesicular Transport
   ATP [peroxisome] + H2O [peroxisome] + taurocholate [peroxisome] -> ADP [peroxisome] + H+ [peroxisome] + Pi [peroxisome] + taurocholate [extracellular]

2694. Vesicular Transport
   ATP [peroxisome] + H2O [peroxisome] + taurochenodeoxycholate [peroxisome] -> ADP [peroxisome] + H+ [peroxisome] + Pi [peroxisome] + taurochenodeoxycholate [extracellular]

2695. Vesicular Transport, EC 3.1.1.13
   gamma-linolenate [lysosome] -> gamma-linolenate [endoplasmic reticulum]

2696. Vesicular Transport, EC 3.1.1.13
   oleate [lysosome] -> oleate [endoplasmic reticulum]

2697. Transport of Octadecenoyl Coeznyme A into the Enterocytes
   2 oleate [cytosol] <-> 2 oleate [endoplasmic reticulum]
   Genes: FABP1

2698. Vesicular Transport, EC 3.1.1.13
   palmitolate [lysosome] -> palmitolate [endoplasmic reticulum]

2699. Vesicular Transport
   linolenate [lysosome] -> linolenate [endoplasmic reticulum]

2700. Vesicular Transport
   dihomo-gamma-linolenate [lysosome] -> dihomo-gamma-linolenate [endoplasmic reticulum]

2701. Free Diffusion, EC 4.2.1.1
   formaldehyde [extracellular] <-> formaldehyde [cytosol]

2702. MAR03867
   formaldehyde [cytosol] <-> formaldehyde [peroxisome]

2703. MAR08531
   formaldehyde [cytosol] <-> formaldehyde [lysosome]

2704. MAR08532
   formaldehyde [cytosol] <-> formaldehyde [mitochondria]

2705. Facilitated Diffusion, EC 4.2.1.1
   Pi [cytosol] -> Pi [extracellular]

2706. Active Transport, EC 3.4.19.9
   thioredoxin [cytosol] -> thioredoxin [mitochondria]

2707. Postulated Transport Reaction, EC 2.3.1.86
   palmitoleoyl-CoA [cytosol] <-> palmitoleoyl-CoA [mitochondria]

2708. MAR02407
   (6Z,9Z,12Z,15Z,18Z)-tetracosapentaenoyl-CoA [cytosol] <-> (6Z,9Z,12Z,15Z,18Z)-tetracosapentaenoyl-CoA [peroxisome]
   Genes: ABCD1

2709. MAR02412
   (4Z,7Z,10Z,13Z,16Z)-docosapentaenoyl-CoA [cytosol] <-> (4Z,7Z,10Z,13Z,16Z)-docosapentaenoyl-CoA [peroxisome]

2710. Utilized Transport
   gamma-linolenoyl-CoA [cytosol] <-> gamma-linolenoyl-CoA [endoplasmic reticulum]

2711. Utilized Transport
   dihomo-gamma-linolenoyl-CoA [cytosol] <-> dihomo-gamma-linolenoyl-CoA [endoplasmic reticulum]

2712. MAR02509
   (6Z,9Z,12Z,15Z,18Z,21Z)-tetracosahexaenoyl-CoA [cytosol] <-> (6Z,9Z,12Z,15Z,18Z,21Z)-tetracosahexaenoyl-CoA [peroxisome]
   Genes: ABCD1

2713. MAR02514
   (4Z,7Z,10Z,13Z,16Z,19Z)-docosahexaenoyl-CoA [cytosol] <-> (4Z,7Z,10Z,13Z,16Z,19Z)-docosahexaenoyl-CoA [peroxisome]

2714. MAR02547
   5-oxo-EPE [cytosol] <-> 5-oxo-EPE [peroxisome]

2715. MAR02554
   leukotriene B5 [cytosol] <-> leukotriene B5 [endoplasmic reticulum]

2716. MAR03017
   (13Z)-eicosenoyl-CoA [cytosol] + ATP [cytosol] + H2O [cytosol] -> (13Z)-eicosenoyl-CoA [peroxisome] + ADP [cytosol] + H+ [cytosol] + Pi [cytosol]
   Genes: IDH3G or PDZD4 or ABCD1 or SLC6A8 or PNCK or SRPK3 or BCAP31

2717. MAR03018
   tricosanoyl-CoA [cytosol] <-> tricosanoyl-CoA [peroxisome]
   Genes: ABCD1

2718. MAR03020
   (15Z)-tetracosenoyl-CoA [cytosol] -> (15Z)-tetracosenoyl-CoA [peroxisome]
   Genes: ABCD1

2719. MAR03021
   12,15,18,21-tetracosatetraenoyl-CoA [cytosol] <-> 12,15,18,21-tetracosatetraenoyl-CoA [peroxisome]
   Genes: ABCD1

2720. MAR03022
   hexacosanoyl-CoA [cytosol] <-> hexacosanoyl-CoA [peroxisome]
   Genes: ABCD1

2721. MAR03023
   hexacosenoyl-CoA [cytosol] -> hexacosenoyl-CoA [peroxisome]
   Genes: ABCD1

2722. MAR03024
   (9Z,12Z,15Z,18Z,21Z)-tetracosapentaenoyl-CoA [cytosol] <-> (9Z,12Z,15Z,18Z,21Z)-tetracosapentaenoyl-CoA [peroxisome]
   Genes: ABCD1

2723. MAR03025
   (9Z,12Z,15Z,18Z)-tetracosatetraenoyl-CoA [cytosol] <-> (9Z,12Z,15Z,18Z)-tetracosatetraenoyl-CoA [peroxisome]
   Genes: ABCD1

2724. MAR03106
   acetyl-CoA [cytosol] <-> acetyl-CoA [peroxisome]

2725. MAR03473
   AMP [peroxisome] + ATP [cytosol] -> AMP [cytosol] + ATP [peroxisome]
   Genes: SLC25A17

2726. MAR03481
   phytanoyl-CoA [cytosol] <-> phytanoyl-CoA [peroxisome]
   Genes: SCP2

2727. MAR03517
   4(R),8-dimethyl-nonanoyl-CoA [cytosol] <-> 4(R),8-dimethyl-nonanoyl-CoA [peroxisome]

2728. MAR03762
   2-methyl-3-oxopropanoate [cytosol] <-> 2-methyl-3-oxopropanoate [mitochondria]

2729. MAR03818
   L-glutamate 5-semialdehyde [cytosol] <-> L-glutamate 5-semialdehyde [mitochondria]

2730. MAR03850
   sarcosine [cytosol] <-> sarcosine [peroxisome]

2731. MAR03858
   D-lactate [extracellular] + H+ [extracellular] -> D-lactate [cytosol] + H+ [cytosol]
   Genes: SLC16A8 or SLC16A6 or SLC16A7 or SLC16A3 or SLC16A1 or SLC16A4 or SLC16A5

Subsystem: Transport